One subsystem of AGORA2 Bacillus cereus AND1407, a genome-scale metabolic model of Bacillus cereus AND1407, version 2.01: 14 reactions and 32 genes.

1. L-arabinitol:NADP oxidoreductase, EC 1.1.1.21
   L-arabinitol + NADP+ <=> L-arabinose + H+ + NADPH  (cytosol)
   Genes: IC5_RS22185 or IC5_RS26495 or IC5_RS19325 or IC5_RS15765

2. L-arabinose isomerase, EC 5.3.1.4
   L-arabinose <=> L-Ribulose  (cytosol)
   Genes: IC5_RS28100 or IC5_RS10840 or IC5_RS09475 or IC5_RS28555

3. 2-dehydro-3-deoxygluconokinase, EC 2.7.1.178, 2.7.1.45
   2-Dehydro-3-deoxy-D-gluconate + ATP => 2-Dehydro-3-deoxy-D-gluconate 6-phosphate + ADP + H+  (cytosol)
   Genes: IC5_RS27245

4. D ribose aldose ketose isomerase
   D-ribose <=> D-ribulose  (cytosol)
   Genes: IC5_RS01930

5. GDP-L-gulose-epimerase
   GDP-L-gulose <=> GDP-L-galactose  (cytosol)
   Genes: IC5_RS21305

6. L-Galactono-1,4-lactone:oxygen 3-oxidoreductase
   L-Galactono-1,4-lactone + O2 <=> L-ascorbate + Hydrogen peroxide + H+  (cytosol)
   Genes: WP_000860370.1 or WP_001228068.1 or WP_000606817.1

7. D-Galactono-1,4-lactone hydroxyacylhydrolase
   gamma-D-Galactonolactone + H2O <=> D-Galactonate + H+  (cytosol)
   Genes: WP_001254064.1

8. ATP:D-galacturonate 1-phosphotransferase
   ATP + D-Galacturonate <=> ADP + D-Galacturonate 1-phosphate  (cytosol)
   Genes: IC5_RS09595 or WP_002027942.1 or WP_000537087.1 or IC5_RS09835 or WP_000107744.1 or WP_000362473.1

9. L-ribulose-5-phosphate 3-epimerase, EC 5.1.3.22, 5.-.-.-
   L-Ribulose 5-phosphate <=> L-Xylulose 5-phosphate  (cytosol)
   Genes: 1053166.3.3448_38.peg

10. Rhamnulokinase, EC 2.7.1.5
   ATP + L-xylulose <=> ADP + H+ + L-Xylulose 1-phosphate  (cytosol)
   Genes: IC5_RS10420 or WP_000416988.1

11. UDP galactose:undecaprenyl-phosphate galactose phosphotransferase
   Undecaprenyl phosphate + UDP-D-galactose(2-) <=> alpha-D-Galactosyl-diphosphoundecaprenol + UMP  (cytosol)
   Genes: IC5_RS21260

12. UDP-N-acetyl-D-glucosaminuronate 4-epimerase
   UDP-N-acetyl-D-glucosaminouronate <=> UDP-N-acetyl-D-galactosaminuronic acid  (cytosol)
   Genes: IC5_RS21305

13. UDPglucoseNAD+ oxidoreductase, EC 1.1.1.22
   H2O + 2 NAD+ + UDPglucose <=> 3 H+ + 2 NADH + UDP-D-glucuronate  (cytosol)
   Genes: WP_002028878.1 or IC5_RS21660 or IC5_RS23220 or IC5_RS21300 or WP_001028999.1

14. xylose isomerase, EC 5.3.1.5
   aldehydo-D-xylose <=> D-xylulose  (cytosol)
   Genes: WP_000103660.1 or IC5_RS23025

Subsystem: Pentose and glucuronate interconversions